modelPtHT (jdtibochab/sensitivityAnalysis): Inositol phosphate metabolism
Organism: Phaeodactylum tricornutum CCAP 1055/1
102 reactions and 14 genes.

1. 1D-myo-inositol-3-phosphate lyase (isomerizing) (MI3PS), EC 5.5.1.4
   D-Glucose 6-phosphate -> 1D-myo-Inositol 3-phosphate  (cytosol)
   Genes: PHATRDRAFT_45120

2. 1D-myo-Inositol 3-phosphate phosphohydrolase (MI3PP), EC 3.1.3.25
   H2O + 1D-myo-Inositol 3-phosphate -> Phosphate + Myo-Inositol  (cytosol)
   Genes: PHATRDRAFT_18323

3. 1D-myo-Inositol 3-phosphate phosphohydrolase (MI3PP_h), EC 3.1.3.25
   H2O + 1D-myo-Inositol 3-phosphate -> Phosphate + Myo-Inositol  (chloroplast)
   Genes: PHATRDRAFT_17226

4. 1D-myo-Inositol 3-phosphate phosphohydrolase (MI3PP_m), EC 3.1.3.25
   H2O + 1D-myo-Inositol 3-phosphate -> Phosphate + Myo-Inositol  (mitochondrion)
   Genes: PHATRDRAFT_29004

5. Phosphatidylinositol 4-kinase (16:0/16:0) (PIP4K_PALM_PALM_c)
   ATP + Phosphatidylinositol(16:0/16:0) -> H+ + ADP + 1-Phosphatidyl-1D-myo-inositol 4-phosphate(16:0/16:0)  (cytosol)
   Genes: PHATRDRAFT_7164

6. Phosphatidylinositol-4-phosphate 5-kinase (16:0/16:0) (PI4P5K_PALM_PALM_c)
   ATP + 1-Phosphatidyl-1D-myo-inositol 4-phosphate(16:0/16:0) -> H+ + ADP + 1-Phosphatidyl-1D-myo-inositol 4,5-bisphosphate(16:0/16:0)  (cytosol)
   Genes: PHATRDRAFT_49524 or PHATRDRAFT_47389

7. Phosphatidylinositol-4-phosphate 5-phosphatase (16:0/16:0) (PIP5P_PALM_PALM_c)
   H2O + 1-Phosphatidyl-1D-myo-inositol 4,5-bisphosphate(16:0/16:0) -> Phosphate + 1-Phosphatidyl-1D-myo-inositol 4-phosphate(16:0/16:0)  (cytosol)
   Genes: PHATRDRAFT_573

8. Phosphatidylinositol specific phospholipase C (16:0/16:0) (PIPLC_PALM_PALM_c)
   H2O + 1-Phosphatidyl-1D-myo-inositol 4,5-bisphosphate(16:0/16:0) -> H+ + 1,2-Diacyl-sn-glycerol (dihexadecanoyl, n-C16:0) + 1D myo Inositol 1 4 5 trisphosphate  (cytosol)
   Genes: PHATRDRAFT_49771 or PHATRDRAFT_48445

9. Inositol-polyphosphate multikinase (IPMK_c)
   2 ATP + 1D myo Inositol 1 4 5 trisphosphate -> 2 H+ + 2 ADP + 1D myo Inositol 1 3 4 5 6 pentakisphosphate  (cytosol)
   Genes: PHATRDRAFT_44782

10. Inositol-1,3,4,5,6-pentakisphosphate 2-kinase (MI13456PK)
   ATP + 1D myo Inositol 1 3 4 5 6 pentakisphosphate -> H+ + ADP + Myo-Inositol hexakisphosphate  (cytosol)
   Genes: PHATRDRAFT_43084

11. Phosphatidylinositol 4-kinase (16:0/16:1(9Z)) (PIP4K_PALM_HDE_c)
   ATP + Phosphatidylinositol(16:0/16:1(9Z)) -> H+ + ADP + 1-Phosphatidyl-1D-myo-inositol 4-phosphate(16:0/16:1(9Z))  (cytosol)
   Genes: PHATRDRAFT_7164

12. Phosphatidylinositol-4-phosphate 5-kinase (16:0/16:1(9Z)) (PI4P5K_PALM_HDE_c)
   ATP + 1-Phosphatidyl-1D-myo-inositol 4-phosphate(16:0/16:1(9Z)) -> H+ + ADP + 1-Phosphatidyl-1D-myo-inositol 4,5-bisphosphate(16:0/16:1(9Z))  (cytosol)
   Genes: PHATRDRAFT_49524 or PHATRDRAFT_47389

13. Phosphatidylinositol-4-phosphate 5-phosphatase (16:0/16:1(9Z)) (PIP5P_PALM_HDE_c)
   H2O + 1-Phosphatidyl-1D-myo-inositol 4,5-bisphosphate(16:0/16:1(9Z)) -> Phosphate + 1-Phosphatidyl-1D-myo-inositol 4-phosphate(16:0/16:1(9Z))  (cytosol)
   Genes: PHATRDRAFT_573

14. Phosphatidylinositol specific phospholipase C (16:0/16:1(9Z)) (PIPLC_PALM_HDE_c)
   H2O + 1-Phosphatidyl-1D-myo-inositol 4,5-bisphosphate(16:0/16:1(9Z)) -> H+ + 1,2-Diacyl-sn-glycerol(16:0/16:1(9Z)) + 1D myo Inositol 1 4 5 trisphosphate  (cytosol)
   Genes: PHATRDRAFT_49771 or PHATRDRAFT_48445

15. Phosphatidylinositol 4-kinase (16:0/20:5(5Z,8Z,11Z,14Z,17Z)) (PIP4K_PALM_EPA_c)
   ATP + Phosphatidylinositol(16:0/20:5(5Z,8Z,11Z,14Z,17Z)) -> H+ + ADP + 1-Phosphatidyl-1D-myo-inositol 4-phosphate(16:0/20:5(5Z,8Z,11Z,14Z,17Z))  (cytosol)
   Genes: PHATRDRAFT_7164

16. Phosphatidylinositol-4-phosphate 5-kinase (16:0/20:5(5Z,8Z,11Z,14Z,17Z)) (PI4P5K_PALM_EPA_c)
   ATP + 1-Phosphatidyl-1D-myo-inositol 4-phosphate(16:0/20:5(5Z,8Z,11Z,14Z,17Z)) -> H+ + ADP + 1-Phosphatidyl-1D-myo-inositol 4,5-bisphosphate(16:0/20:5(5Z,8Z,11Z,14Z,17Z))  (cytosol)
   Genes: PHATRDRAFT_49524 or PHATRDRAFT_47389

17. Phosphatidylinositol-4-phosphate 5-phosphatase (16:0/20:5(5Z,8Z,11Z,14Z,17Z)) (PIP5P_PALM_EPA_c)
   H2O + 1-Phosphatidyl-1D-myo-inositol 4,5-bisphosphate(16:0/20:5(5Z,8Z,11Z,14Z,17Z)) -> Phosphate + 1-Phosphatidyl-1D-myo-inositol 4-phosphate(16:0/20:5(5Z,8Z,11Z,14Z,17Z))  (cytosol)
   Genes: PHATRDRAFT_573

18. Phosphatidylinositol specific phospholipase C (16:0/20:5(5Z,8Z,11Z,14Z,17Z)) (PIPLC_PALM_EPA_c)
   H2O + 1-Phosphatidyl-1D-myo-inositol 4,5-bisphosphate(16:0/20:5(5Z,8Z,11Z,14Z,17Z)) -> H+ + 1,2-Diacyl-sn-glycerol(16:0/20:5(5Z,8Z,11Z,14Z,17Z)) + 1D myo Inositol 1 4 5 trisphosphate  (cytosol)
   Genes: PHATRDRAFT_49771 or PHATRDRAFT_48445

19. Phosphatidylinositol 4-kinase (16:1(9Z)/16:0) (PIP4K_HDE_PALM_c)
   ATP + Phosphatidylinositol(16:1(9Z)/16:0) -> H+ + ADP + 1-Phosphatidyl-1D-myo-inositol 4-phosphate(16:1(9Z)/16:0)  (cytosol)
   Genes: PHATRDRAFT_7164

20. Phosphatidylinositol-4-phosphate 5-kinase (16:1(9Z)/16:0) (PI4P5K_HDE_PALM_c)
   ATP + 1-Phosphatidyl-1D-myo-inositol 4-phosphate(16:1(9Z)/16:0) -> H+ + ADP + 1-Phosphatidyl-1D-myo-inositol 4,5-bisphosphate(16:1(9Z)/16:0)  (cytosol)
   Genes: PHATRDRAFT_49524 or PHATRDRAFT_47389

21. Phosphatidylinositol-4-phosphate 5-phosphatase (16:1(9Z)/16:0) (PIP5P_HDE_PALM_c)
   H2O + 1-Phosphatidyl-1D-myo-inositol 4,5-bisphosphate(16:1(9Z)/16:0) -> Phosphate + 1-Phosphatidyl-1D-myo-inositol 4-phosphate(16:1(9Z)/16:0)  (cytosol)
   Genes: PHATRDRAFT_573

22. Phosphatidylinositol specific phospholipase C (16:1(9Z)/16:0) (PIPLC_HDE_PALM_c)
   H2O + 1-Phosphatidyl-1D-myo-inositol 4,5-bisphosphate(16:1(9Z)/16:0) -> H+ + 1,2-Diacyl-sn-glycerol(16:1(9Z)/16:0) + 1D myo Inositol 1 4 5 trisphosphate  (cytosol)
   Genes: PHATRDRAFT_49771 or PHATRDRAFT_48445

23. Phosphatidylinositol 4-kinase (16:1(9Z)/16:1(9Z)) (PIP4K_HDE_HDE_c)
   ATP + Phosphatidylinositol(16:1(9Z)/16:1(9Z)) -> H+ + ADP + 1-Phosphatidyl-1D-myo-inositol 4-phosphate(16:1(9Z)/16:1(9Z))  (cytosol)
   Genes: PHATRDRAFT_7164

24. Phosphatidylinositol-4-phosphate 5-kinase (16:1(9Z)/16:1(9Z)) (PI4P5K_HDE_HDE_c)
   ATP + 1-Phosphatidyl-1D-myo-inositol 4-phosphate(16:1(9Z)/16:1(9Z)) -> H+ + ADP + 1-Phosphatidyl-1D-myo-inositol 4,5-bisphosphate(16:1(9Z)/16:1(9Z))  (cytosol)
   Genes: PHATRDRAFT_49524 or PHATRDRAFT_47389

25. Phosphatidylinositol-4-phosphate 5-phosphatase (16:1(9Z)/16:1(9Z)) (PIP5P_HDE_HDE_c)
   H2O + 1-Phosphatidyl-1D-myo-inositol 4,5-bisphosphate(16:1(9Z)/16:1(9Z)) -> Phosphate + 1-Phosphatidyl-1D-myo-inositol 4-phosphate(16:1(9Z)/16:1(9Z))  (cytosol)
   Genes: PHATRDRAFT_573

26. Phosphatidylinositol specific phospholipase C (16:1(9Z)/16:1(9Z)) (PIPLC_HDE_HDE_c)
   H2O + 1-Phosphatidyl-1D-myo-inositol 4,5-bisphosphate(16:1(9Z)/16:1(9Z)) -> H+ + 1,2-Diacyl-sn-glycerol (dihexadec-9-enoyl, n-C16:1) + 1D myo Inositol 1 4 5 trisphosphate  (cytosol)
   Genes: PHATRDRAFT_49771 or PHATRDRAFT_48445

27. Phosphatidylinositol 4-kinase (16:1(9Z)/20:5(5Z,8Z,11Z,14Z,17Z)) (PIP4K_HDE_EPA_c)
   ATP + Phosphatidylinositol(16:1(9Z)/20:5(5Z,8Z,11Z,14Z,17Z)) -> H+ + ADP + 1-Phosphatidyl-1D-myo-inositol 4-phosphate(16:1(9Z)/20:5(5Z,8Z,11Z,14Z,17Z))  (cytosol)
   Genes: PHATRDRAFT_7164

28. Phosphatidylinositol-4-phosphate 5-kinase (16:1(9Z)/20:5(5Z,8Z,11Z,14Z,17Z)) (PI4P5K_HDE_EPA_c)
   ATP + 1-Phosphatidyl-1D-myo-inositol 4-phosphate(16:1(9Z)/20:5(5Z,8Z,11Z,14Z,17Z)) -> H+ + ADP + 1-Phosphatidyl-1D-myo-inositol 4,5-bisphosphate(16:1(9Z)/20:5(5Z,8Z,11Z,14Z,17Z))  (cytosol)
   Genes: PHATRDRAFT_49524 or PHATRDRAFT_47389

29. Phosphatidylinositol-4-phosphate 5-phosphatase (16:1(9Z)/20:5(5Z,8Z,11Z,14Z,17Z)) (PIP5P_HDE_EPA_c)
   H2O + 1-Phosphatidyl-1D-myo-inositol 4,5-bisphosphate(16:1(9Z)/20:5(5Z,8Z,11Z,14Z,17Z)) -> Phosphate + 1-Phosphatidyl-1D-myo-inositol 4-phosphate(16:1(9Z)/20:5(5Z,8Z,11Z,14Z,17Z))  (cytosol)
   Genes: PHATRDRAFT_573

30. Phosphatidylinositol specific phospholipase C (16:1(9Z)/20:5(5Z,8Z,11Z,14Z,17Z)) (PIPLC_HDE_EPA_c)
   H2O + 1-Phosphatidyl-1D-myo-inositol 4,5-bisphosphate(16:1(9Z)/20:5(5Z,8Z,11Z,14Z,17Z)) -> H+ + 1,2-Diacyl-sn-glycerol(16:1(9Z)/20:5(5Z,8Z,11Z,14Z,17Z)) + 1D myo Inositol 1 4 5 trisphosphate  (cytosol)
   Genes: PHATRDRAFT_49771 or PHATRDRAFT_48445

31. Phosphatidylinositol 4-kinase (20:5(5Z,8Z,11Z,14Z,17Z)/16:0) (PIP4K_EPA_PALM_c)
   ATP + Phosphatidylinositol(20:5(5Z,8Z,11Z,14Z,17Z)/16:0) -> H+ + ADP + 1-Phosphatidyl-1D-myo-inositol 4-phosphate(20:5(5Z,8Z,11Z,14Z,17Z)/16:0)  (cytosol)
   Genes: PHATRDRAFT_7164

32. Phosphatidylinositol-4-phosphate 5-kinase (20:5(5Z,8Z,11Z,14Z,17Z)/16:0) (PI4P5K_EPA_PALM_c)
   ATP + 1-Phosphatidyl-1D-myo-inositol 4-phosphate(20:5(5Z,8Z,11Z,14Z,17Z)/16:0) -> H+ + ADP + 1-Phosphatidyl-1D-myo-inositol 4,5-bisphosphate(20:5(5Z,8Z,11Z,14Z,17Z)/16:0)  (cytosol)
   Genes: PHATRDRAFT_49524 or PHATRDRAFT_47389

33. Phosphatidylinositol-4-phosphate 5-phosphatase (20:5(5Z,8Z,11Z,14Z,17Z)/16:0) (PIP5P_EPA_PALM_c)
   H2O + 1-Phosphatidyl-1D-myo-inositol 4,5-bisphosphate(20:5(5Z,8Z,11Z,14Z,17Z)/16:0) -> Phosphate + 1-Phosphatidyl-1D-myo-inositol 4-phosphate(20:5(5Z,8Z,11Z,14Z,17Z)/16:0)  (cytosol)
   Genes: PHATRDRAFT_573

34. Phosphatidylinositol specific phospholipase C (20:5(5Z,8Z,11Z,14Z,17Z)/16:0) (PIPLC_EPA_PALM_c)
   H2O + 1-Phosphatidyl-1D-myo-inositol 4,5-bisphosphate(20:5(5Z,8Z,11Z,14Z,17Z)/16:0) -> H+ + 1,2-Diacyl-sn-glycerol(20:5(5Z,8Z,11Z,14Z,17Z)/16:0) + 1D myo Inositol 1 4 5 trisphosphate  (cytosol)
   Genes: PHATRDRAFT_49771 or PHATRDRAFT_48445

35. Phosphatidylinositol 4-kinase (20:5(5Z,8Z,11Z,14Z,17Z)/16:1(9Z)) (PIP4K_EPA_HDE_c)
   ATP + Phosphatidylinositol(20:5(5Z,8Z,11Z,14Z,17Z)/16:1(9Z)) -> H+ + ADP + 1-Phosphatidyl-1D-myo-inositol 4-phosphate(20:5(5Z,8Z,11Z,14Z,17Z)/16:1(9Z))  (cytosol)
   Genes: PHATRDRAFT_7164

36. Phosphatidylinositol-4-phosphate 5-kinase (20:5(5Z,8Z,11Z,14Z,17Z)/16:1(9Z)) (PI4P5K_EPA_HDE_c)
   ATP + 1-Phosphatidyl-1D-myo-inositol 4-phosphate(20:5(5Z,8Z,11Z,14Z,17Z)/16:1(9Z)) -> H+ + ADP + 1-Phosphatidyl-1D-myo-inositol 4,5-bisphosphate(20:5(5Z,8Z,11Z,14Z,17Z)/16:1(9Z))  (cytosol)
   Genes: PHATRDRAFT_49524 or PHATRDRAFT_47389

37. Phosphatidylinositol-4-phosphate 5-phosphatase (20:5(5Z,8Z,11Z,14Z,17Z)/16:1(9Z)) (PIP5P_EPA_HDE_c)
   H2O + 1-Phosphatidyl-1D-myo-inositol 4,5-bisphosphate(20:5(5Z,8Z,11Z,14Z,17Z)/16:1(9Z)) -> Phosphate + 1-Phosphatidyl-1D-myo-inositol 4-phosphate(20:5(5Z,8Z,11Z,14Z,17Z)/16:1(9Z))  (cytosol)
   Genes: PHATRDRAFT_573

38. Phosphatidylinositol specific phospholipase C (20:5(5Z,8Z,11Z,14Z,17Z)/16:1(9Z)) (PIPLC_EPA_HDE_c)
   H2O + 1-Phosphatidyl-1D-myo-inositol 4,5-bisphosphate(20:5(5Z,8Z,11Z,14Z,17Z)/16:1(9Z)) -> H+ + 1,2-Diacyl-sn-glycerol(20:5(5Z,8Z,11Z,14Z,17Z)/16:1(9Z)) + 1D myo Inositol 1 4 5 trisphosphate  (cytosol)
   Genes: PHATRDRAFT_49771 or PHATRDRAFT_48445

39. Phosphatidylinositol 4-kinase (20:5(5Z,8Z,11Z,14Z,17Z)/20:5(5Z,8Z,11Z,14Z,17Z)) (PIP4K_EPA_EPA_c)
   ATP + Phosphatidylinositol(20:5(5Z,8Z,11Z,14Z,17Z)/20:5(5Z,8Z,11Z,14Z,17Z)) -> H+ + ADP + 1-Phosphatidyl-1D-myo-inositol 4-phosphate(20:5(5Z,8Z,11Z,14Z,17Z)/20:5(5Z,8Z,11Z,14Z,17Z))  (cytosol)
   Genes: PHATRDRAFT_7164

40. Phosphatidylinositol-4-phosphate 5-kinase (20:5(5Z,8Z,11Z,14Z,17Z)/20:5(5Z,8Z,11Z,14Z,17Z)) (PI4P5K_EPA_EPA_c)
   ATP + 1-Phosphatidyl-1D-myo-inositol 4-phosphate(20:5(5Z,8Z,11Z,14Z,17Z)/20:5(5Z,8Z,11Z,14Z,17Z)) -> H+ + ADP + 1-Phosphatidyl-1D-myo-inositol 4,5-bisphosphate(20:5(5Z,8Z,11Z,14Z,17Z)/20:5(5Z,8Z,11Z,14Z,17Z))  (cytosol)
   Genes: PHATRDRAFT_49524 or PHATRDRAFT_47389

41. Phosphatidylinositol-4-phosphate 5-phosphatase (20:5(5Z,8Z,11Z,14Z,17Z)/20:5(5Z,8Z,11Z,14Z,17Z)) (PIP5P_EPA_EPA_c)
   H2O + 1-Phosphatidyl-1D-myo-inositol 4,5-bisphosphate(20:5(5Z,8Z,11Z,14Z,17Z)/20:5(5Z,8Z,11Z,14Z,17Z)) -> Phosphate + 1-Phosphatidyl-1D-myo-inositol 4-phosphate(20:5(5Z,8Z,11Z,14Z,17Z)/20:5(5Z,8Z,11Z,14Z,17Z))  (cytosol)
   Genes: PHATRDRAFT_573

42. Phosphatidylinositol specific phospholipase C (20:5(5Z,8Z,11Z,14Z,17Z)/20:5(5Z,8Z,11Z,14Z,17Z)) (PIPLC_EPA_EPA_c)
   H2O + 1-Phosphatidyl-1D-myo-inositol 4,5-bisphosphate(20:5(5Z,8Z,11Z,14Z,17Z)/20:5(5Z,8Z,11Z,14Z,17Z)) -> H+ + 1,2-Diacyl-sn-glycerol(20:5(5Z,8Z,11Z,14Z,17Z)/20:5(5Z,8Z,11Z,14Z,17Z)) + 1D myo Inositol 1 4 5 trisphosphate  (cytosol)
   Genes: PHATRDRAFT_49771 or PHATRDRAFT_48445

43. Phosphatidylinositol 4-kinase (16:0/18:2(9Z,12Z)) (PIP4K_PALM_LNA_c)
   ATP + Phosphatidylinositol(16:0/18:2(9Z,12Z)) -> H+ + ADP + 1-Phosphatidyl-1D-myo-inositol 4-phosphate(16:0/18:2(9Z,12Z))  (cytosol)
   Genes: PHATRDRAFT_7164

44. Phosphatidylinositol-4-phosphate 5-kinase (16:0/18:2(9Z,12Z)) (PI4P5K_PALM_LNA_c)
   ATP + 1-Phosphatidyl-1D-myo-inositol 4-phosphate(16:0/18:2(9Z,12Z)) -> H+ + ADP + 1-Phosphatidyl-1D-myo-inositol 4,5-bisphosphate(16:0/18:2(9Z,12Z))  (cytosol)
   Genes: PHATRDRAFT_49524 or PHATRDRAFT_47389

45. Phosphatidylinositol-4-phosphate 5-phosphatase (16:0/18:2(9Z,12Z)) (PIP5P_PALM_LNA_c)
   H2O + 1-Phosphatidyl-1D-myo-inositol 4,5-bisphosphate(16:0/18:2(9Z,12Z)) -> Phosphate + 1-Phosphatidyl-1D-myo-inositol 4-phosphate(16:0/18:2(9Z,12Z))  (cytosol)
   Genes: PHATRDRAFT_573

46. Phosphatidylinositol specific phospholipase C (16:0/18:2(9Z,12Z)) (PIPLC_PALM_LNA_c)
   H2O + 1-Phosphatidyl-1D-myo-inositol 4,5-bisphosphate(16:0/18:2(9Z,12Z)) -> H+ + 1,2-Diacyl-sn-glycerol(16:0/18:2(9Z,12Z)) + 1D myo Inositol 1 4 5 trisphosphate  (cytosol)
   Genes: PHATRDRAFT_49771 or PHATRDRAFT_48445

47. Phosphatidylinositol 4-kinase (16:1(9Z)/18:2(9Z,12Z)) (PIP4K_HDE_LNA_c)
   ATP + Phosphatidylinositol(16:1(9Z)/18:2(9Z,12Z)) -> H+ + ADP + 1-Phosphatidyl-1D-myo-inositol 4-phosphate(16:1(9Z)/18:2(9Z,12Z))  (cytosol)
   Genes: PHATRDRAFT_7164

48. Phosphatidylinositol-4-phosphate 5-kinase (16:1(9Z)/18:2(9Z,12Z)) (PI4P5K_HDE_LNA_c)
   ATP + 1-Phosphatidyl-1D-myo-inositol 4-phosphate(16:1(9Z)/18:2(9Z,12Z)) -> H+ + ADP + 1-Phosphatidyl-1D-myo-inositol 4,5-bisphosphate(16:1(9Z)/18:2(9Z,12Z))  (cytosol)
   Genes: PHATRDRAFT_49524 or PHATRDRAFT_47389

49. Phosphatidylinositol-4-phosphate 5-phosphatase (16:1(9Z)/18:2(9Z,12Z)) (PIP5P_HDE_LNA_c)
   H2O + 1-Phosphatidyl-1D-myo-inositol 4,5-bisphosphate(16:1(9Z)/18:2(9Z,12Z)) -> Phosphate + 1-Phosphatidyl-1D-myo-inositol 4-phosphate(16:1(9Z)/18:2(9Z,12Z))  (cytosol)
   Genes: PHATRDRAFT_573

50. Phosphatidylinositol specific phospholipase C (16:1(9Z)/18:2(9Z,12Z)) (PIPLC_HDE_LNA_c)
   H2O + 1-Phosphatidyl-1D-myo-inositol 4,5-bisphosphate(16:1(9Z)/18:2(9Z,12Z)) -> H+ + 1,2-Diacyl-sn-glycerol(16:1(9Z)/18:2(9Z,12Z)) + 1D myo Inositol 1 4 5 trisphosphate  (cytosol)
   Genes: PHATRDRAFT_49771 or PHATRDRAFT_48445

51. Phosphatidylinositol 4-kinase (18:2(9Z,12Z)/16:0) (PIP4K_LNA_PALM_c)
   ATP + Phosphatidylinositol(18:2(9Z,12Z)/16:0) -> H+ + ADP + 1-Phosphatidyl-1D-myo-inositol 4-phosphate(18:2(9Z,12Z)/16:0)  (cytosol)
   Genes: PHATRDRAFT_7164

52. Phosphatidylinositol-4-phosphate 5-kinase (18:2(9Z,12Z)/16:0) (PI4P5K_LNA_PALM_c)
   ATP + 1-Phosphatidyl-1D-myo-inositol 4-phosphate(18:2(9Z,12Z)/16:0) -> H+ + ADP + 1-Phosphatidyl-1D-myo-inositol 4,5-bisphosphate(18:2(9Z,12Z)/16:0)  (cytosol)
   Genes: PHATRDRAFT_49524 or PHATRDRAFT_47389

53. Phosphatidylinositol-4-phosphate 5-phosphatase (18:2(9Z,12Z)/16:0) (PIP5P_LNA_PALM_c)
   H2O + 1-Phosphatidyl-1D-myo-inositol 4,5-bisphosphate(18:2(9Z,12Z)/16:0) -> Phosphate + 1-Phosphatidyl-1D-myo-inositol 4-phosphate(18:2(9Z,12Z)/16:0)  (cytosol)
   Genes: PHATRDRAFT_573

54. Phosphatidylinositol specific phospholipase C (18:2(9Z,12Z)/16:0) (PIPLC_LNA_PALM_c)
   H2O + 1-Phosphatidyl-1D-myo-inositol 4,5-bisphosphate(18:2(9Z,12Z)/16:0) -> H+ + 1,2-Diacyl-sn-glycerol(18:2(9Z,12Z)/16:0) + 1D myo Inositol 1 4 5 trisphosphate  (cytosol)
   Genes: PHATRDRAFT_49771 or PHATRDRAFT_48445

55. Phosphatidylinositol 4-kinase (18:2(9Z,12Z)/16:1(9Z)) (PIP4K_LNA_HDE_c)
   ATP + Phosphatidylinositol(18:2(9Z,12Z)/16:1(9Z)) -> H+ + ADP + 1-Phosphatidyl-1D-myo-inositol 4-phosphate(18:2(9Z,12Z)/16:1(9Z))  (cytosol)
   Genes: PHATRDRAFT_7164

56. Phosphatidylinositol-4-phosphate 5-kinase (18:2(9Z,12Z)/16:1(9Z)) (PI4P5K_LNA_HDE_c)
   ATP + 1-Phosphatidyl-1D-myo-inositol 4-phosphate(18:2(9Z,12Z)/16:1(9Z)) -> H+ + ADP + 1-Phosphatidyl-1D-myo-inositol 4,5-bisphosphate(18:2(9Z,12Z)/16:1(9Z))  (cytosol)
   Genes: PHATRDRAFT_49524 or PHATRDRAFT_47389

57. Phosphatidylinositol-4-phosphate 5-phosphatase (18:2(9Z,12Z)/16:1(9Z)) (PIP5P_LNA_HDE_c)
   H2O + 1-Phosphatidyl-1D-myo-inositol 4,5-bisphosphate(18:2(9Z,12Z)/16:1(9Z)) -> Phosphate + 1-Phosphatidyl-1D-myo-inositol 4-phosphate(18:2(9Z,12Z)/16:1(9Z))  (cytosol)
   Genes: PHATRDRAFT_573

58. Phosphatidylinositol specific phospholipase C (18:2(9Z,12Z)/16:1(9Z)) (PIPLC_LNA_HDE_c)
   H2O + 1-Phosphatidyl-1D-myo-inositol 4,5-bisphosphate(18:2(9Z,12Z)/16:1(9Z)) -> H+ + 1,2-Diacyl-sn-glycerol(18:2(9Z,12Z)/16:1(9Z)) + 1D myo Inositol 1 4 5 trisphosphate  (cytosol)
   Genes: PHATRDRAFT_49771 or PHATRDRAFT_48445

59. Phosphatidylinositol 4-kinase (18:2(9Z,12Z)/18:2(9Z,12Z)) (PIP4K_LNA_LNA_c)
   ATP + Phosphatidylinositol(18:2(9Z,12Z)/18:2(9Z,12Z)) -> H+ + ADP + 1-Phosphatidyl-1D-myo-inositol 4-phosphate(18:2(9Z,12Z)/18:2(9Z,12Z))  (cytosol)
   Genes: PHATRDRAFT_7164

60. Phosphatidylinositol-4-phosphate 5-kinase (18:2(9Z,12Z)/18:2(9Z,12Z)) (PI4P5K_LNA_LNA_c)
   ATP + 1-Phosphatidyl-1D-myo-inositol 4-phosphate(18:2(9Z,12Z)/18:2(9Z,12Z)) -> H+ + ADP + 1-Phosphatidyl-1D-myo-inositol 4,5-bisphosphate(18:2(9Z,12Z)/18:2(9Z,12Z))  (cytosol)
   Genes: PHATRDRAFT_49524 or PHATRDRAFT_47389

61. Phosphatidylinositol-4-phosphate 5-phosphatase (18:2(9Z,12Z)/18:2(9Z,12Z)) (PIP5P_LNA_LNA_c)
   H2O + 1-Phosphatidyl-1D-myo-inositol 4,5-bisphosphate(18:2(9Z,12Z)/18:2(9Z,12Z)) -> Phosphate + 1-Phosphatidyl-1D-myo-inositol 4-phosphate(18:2(9Z,12Z)/18:2(9Z,12Z))  (cytosol)
   Genes: PHATRDRAFT_573

62. Phosphatidylinositol specific phospholipase C (18:2(9Z,12Z)/18:2(9Z,12Z)) (PIPLC_LNA_LNA_c)
   H2O + 1-Phosphatidyl-1D-myo-inositol 4,5-bisphosphate(18:2(9Z,12Z)/18:2(9Z,12Z)) -> H+ + 1,2-Diacyl-sn-glycerol (dioctadec-9-12-dienoyl, n-C18 2) + 1D myo Inositol 1 4 5 trisphosphate  (cytosol)
   Genes: PHATRDRAFT_49771 or PHATRDRAFT_48445

63. Phosphatidylinositol 4-kinase (18:2(9Z,12Z)/20:5(5Z,8Z,11Z,14Z,17Z)) (PIP4K_LNA_EPA_c)
   ATP + Phosphatidylinositol(18:2(9Z,12Z)/20:5(5Z,8Z,11Z,14Z,17Z)) -> H+ + ADP + 1-Phosphatidyl-1D-myo-inositol 4-phosphate(18:2(9Z,12Z)/20:5(5Z,8Z,11Z,14Z,17Z))  (cytosol)
   Genes: PHATRDRAFT_7164

64. Phosphatidylinositol-4-phosphate 5-kinase (18:2(9Z,12Z)/20:5(5Z,8Z,11Z,14Z,17Z)) (PI4P5K_LNA_EPA_c)
   ATP + 1-Phosphatidyl-1D-myo-inositol 4-phosphate(18:2(9Z,12Z)/20:5(5Z,8Z,11Z,14Z,17Z)) -> H+ + ADP + 1-Phosphatidyl-1D-myo-inositol 4,5-bisphosphate(18:2(9Z,12Z)/20:5(5Z,8Z,11Z,14Z,17Z))  (cytosol)
   Genes: PHATRDRAFT_49524 or PHATRDRAFT_47389

65. Phosphatidylinositol-4-phosphate 5-phosphatase (18:2(9Z,12Z)/20:5(5Z,8Z,11Z,14Z,17Z)) (PIP5P_LNA_EPA_c)
   H2O + 1-Phosphatidyl-1D-myo-inositol 4,5-bisphosphate(18:2(9Z,12Z)/20:5(5Z,8Z,11Z,14Z,17Z)) -> Phosphate + 1-Phosphatidyl-1D-myo-inositol 4-phosphate(18:2(9Z,12Z)/20:5(5Z,8Z,11Z,14Z,17Z))  (cytosol)
   Genes: PHATRDRAFT_573

66. Phosphatidylinositol specific phospholipase C (18:2(9Z,12Z)/20:5(5Z,8Z,11Z,14Z,17Z)) (PIPLC_LNA_EPA_c)
   H2O + 1-Phosphatidyl-1D-myo-inositol 4,5-bisphosphate(18:2(9Z,12Z)/20:5(5Z,8Z,11Z,14Z,17Z)) -> H+ + 1,2-Diacyl-sn-glycerol(18:2(9Z,12Z)/20:5(5Z,8Z,11Z,14Z,17Z)) + 1D myo Inositol 1 4 5 trisphosphate  (cytosol)
   Genes: PHATRDRAFT_49771 or PHATRDRAFT_48445

67. Phosphatidylinositol 4-kinase (20:5(5Z,8Z,11Z,14Z,17Z)/18:2(9Z,12Z)) (PIP4K_EPA_LNA_c)
   ATP + Phosphatidylinositol(20:5(5Z,8Z,11Z,14Z,17Z)/18:2(9Z,12Z)) -> H+ + ADP + 1-Phosphatidyl-1D-myo-inositol 4-phosphate(20:5(5Z,8Z,11Z,14Z,17Z)/18:2(9Z,12Z))  (cytosol)
   Genes: PHATRDRAFT_7164

68. Phosphatidylinositol-4-phosphate 5-kinase (20:5(5Z,8Z,11Z,14Z,17Z)/18:2(9Z,12Z)) (PI4P5K_EPA_LNA_c)
   ATP + 1-Phosphatidyl-1D-myo-inositol 4-phosphate(20:5(5Z,8Z,11Z,14Z,17Z)/18:2(9Z,12Z)) -> H+ + ADP + 1-Phosphatidyl-1D-myo-inositol 4,5-bisphosphate(20:5(5Z,8Z,11Z,14Z,17Z)/18:2(9Z,12Z))  (cytosol)
   Genes: PHATRDRAFT_49524 or PHATRDRAFT_47389

69. Phosphatidylinositol-4-phosphate 5-phosphatase (20:5(5Z,8Z,11Z,14Z,17Z)/18:2(9Z,12Z)) (PIP5P_EPA_LNA_c)
   H2O + 1-Phosphatidyl-1D-myo-inositol 4,5-bisphosphate(20:5(5Z,8Z,11Z,14Z,17Z)/18:2(9Z,12Z)) -> Phosphate + 1-Phosphatidyl-1D-myo-inositol 4-phosphate(20:5(5Z,8Z,11Z,14Z,17Z)/18:2(9Z,12Z))  (cytosol)
   Genes: PHATRDRAFT_573

70. Phosphatidylinositol specific phospholipase C (20:5(5Z,8Z,11Z,14Z,17Z)/18:2(9Z,12Z)) (PIPLC_EPA_LNA_c)
   H2O + 1-Phosphatidyl-1D-myo-inositol 4,5-bisphosphate(20:5(5Z,8Z,11Z,14Z,17Z)/18:2(9Z,12Z)) -> H+ + 1,2-Diacyl-sn-glycerol(20:5(5Z,8Z,11Z,14Z,17Z)/18:2(9Z,12Z)) + 1D myo Inositol 1 4 5 trisphosphate  (cytosol)
   Genes: PHATRDRAFT_49771 or PHATRDRAFT_48445

71. Phosphatidylinositol 3-kinase (16:0/16:0) (PIP3K_PALM_PALM_c)
   ATP + Phosphatidylinositol(16:0/16:0) -> H+ + ADP + 1-Phosphatidyl-1D-myo-inositol 3-phosphate(16:0/16:0)  (cytosol)
   Genes: PHATRDRAFT_30282

72. Phosphatidylinositol 3-phosphatase (16:0/16:0) (PIP3P_PALM_PALM_c)
   H2O + 1-Phosphatidyl-1D-myo-inositol 3-phosphate(16:0/16:0) -> Phosphate + Phosphatidylinositol(16:0/16:0)  (cytosol)
   Genes: PHATRDRAFT_50076

73. Phosphatidylinositol 3-kinase (16:0/16:1(9Z)) (PIP3K_PALM_HDE_c)
   ATP + Phosphatidylinositol(16:0/16:1(9Z)) -> H+ + ADP + 1-Phosphatidyl-1D-myo-inositol 3-phosphate(16:0/16:1(9Z))  (cytosol)
   Genes: PHATRDRAFT_30282

74. Phosphatidylinositol 3-phosphatase (16:0/16:1(9Z)) (PIP3P_PALM_HDE_c)
   H2O + 1-Phosphatidyl-1D-myo-inositol 3-phosphate(16:0/16:1(9Z)) -> Phosphate + Phosphatidylinositol(16:0/16:1(9Z))  (cytosol)
   Genes: PHATRDRAFT_50076

75. Phosphatidylinositol 3-kinase (16:0/20:5(5Z,8Z,11Z,14Z,17Z)) (PIP3K_PALM_EPA_c)
   ATP + Phosphatidylinositol(16:0/20:5(5Z,8Z,11Z,14Z,17Z)) -> H+ + ADP + 1-Phosphatidyl-1D-myo-inositol 3-phosphate(16:0/20:5(5Z,8Z,11Z,14Z,17Z))  (cytosol)
   Genes: PHATRDRAFT_30282

76. Phosphatidylinositol 3-phosphatase (16:0/20:5(5Z,8Z,11Z,14Z,17Z)) (PIP3P_PALM_EPA_c)
   H2O + 1-Phosphatidyl-1D-myo-inositol 3-phosphate(16:0/20:5(5Z,8Z,11Z,14Z,17Z)) -> Phosphate + Phosphatidylinositol(16:0/20:5(5Z,8Z,11Z,14Z,17Z))  (cytosol)
   Genes: PHATRDRAFT_50076

77. Phosphatidylinositol 3-kinase (16:1(9Z)/16:0) (PIP3K_HDE_PALM_c)
   ATP + Phosphatidylinositol(16:1(9Z)/16:0) -> H+ + ADP + 1-Phosphatidyl-1D-myo-inositol 3-phosphate(16:1(9Z)/16:0)  (cytosol)
   Genes: PHATRDRAFT_30282

78. Phosphatidylinositol 3-phosphatase (16:1(9Z)/16:0) (PIP3P_HDE_PALM_c)
   H2O + 1-Phosphatidyl-1D-myo-inositol 3-phosphate(16:1(9Z)/16:0) -> Phosphate + Phosphatidylinositol(16:1(9Z)/16:0)  (cytosol)
   Genes: PHATRDRAFT_50076

79. Phosphatidylinositol 3-kinase (16:1(9Z)/16:1(9Z)) (PIP3K_HDE_HDE_c)
   ATP + Phosphatidylinositol(16:1(9Z)/16:1(9Z)) -> H+ + ADP + 1-Phosphatidyl-1D-myo-inositol 3-phosphate(16:1(9Z)/16:1(9Z))  (cytosol)
   Genes: PHATRDRAFT_30282

80. Phosphatidylinositol 3-phosphatase (16:1(9Z)/16:1(9Z)) (PIP3P_HDE_HDE_c)
   H2O + 1-Phosphatidyl-1D-myo-inositol 3-phosphate(16:1(9Z)/16:1(9Z)) -> Phosphate + Phosphatidylinositol(16:1(9Z)/16:1(9Z))  (cytosol)
   Genes: PHATRDRAFT_50076

81. Phosphatidylinositol 3-kinase (16:1(9Z)/20:5(5Z,8Z,11Z,14Z,17Z)) (PIP3K_HDE_EPA_c)
   ATP + Phosphatidylinositol(16:1(9Z)/20:5(5Z,8Z,11Z,14Z,17Z)) -> H+ + ADP + 1-Phosphatidyl-1D-myo-inositol 3-phosphate(16:1(9Z)/20:5(5Z,8Z,11Z,14Z,17Z))  (cytosol)
   Genes: PHATRDRAFT_30282

82. Phosphatidylinositol 3-phosphatase (16:1(9Z)/20:5(5Z,8Z,11Z,14Z,17Z)) (PIP3P_HDE_EPA_c)
   H2O + 1-Phosphatidyl-1D-myo-inositol 3-phosphate(16:1(9Z)/20:5(5Z,8Z,11Z,14Z,17Z)) -> Phosphate + Phosphatidylinositol(16:1(9Z)/20:5(5Z,8Z,11Z,14Z,17Z))  (cytosol)
   Genes: PHATRDRAFT_50076

83. Phosphatidylinositol 3-kinase (20:5(5Z,8Z,11Z,14Z,17Z)/16:0) (PIP3K_EPA_PALM_c)
   ATP + Phosphatidylinositol(20:5(5Z,8Z,11Z,14Z,17Z)/16:0) -> H+ + ADP + 1-Phosphatidyl-1D-myo-inositol 3-phosphate(20:5(5Z,8Z,11Z,14Z,17Z)/16:0)  (cytosol)
   Genes: PHATRDRAFT_30282

84. Phosphatidylinositol 3-phosphatase (20:5(5Z,8Z,11Z,14Z,17Z)/16:0) (PIP3P_EPA_PALM_c)
   H2O + 1-Phosphatidyl-1D-myo-inositol 3-phosphate(20:5(5Z,8Z,11Z,14Z,17Z)/16:0) -> Phosphate + Phosphatidylinositol(20:5(5Z,8Z,11Z,14Z,17Z)/16:0)  (cytosol)
   Genes: PHATRDRAFT_50076

85. Phosphatidylinositol 3-kinase (20:5(5Z,8Z,11Z,14Z,17Z)/16:1(9Z)) (PIP3K_EPA_HDE_c)
   ATP + Phosphatidylinositol(20:5(5Z,8Z,11Z,14Z,17Z)/16:1(9Z)) -> H+ + ADP + 1-Phosphatidyl-1D-myo-inositol 3-phosphate(20:5(5Z,8Z,11Z,14Z,17Z)/16:1(9Z))  (cytosol)
   Genes: PHATRDRAFT_30282

86. Phosphatidylinositol 3-phosphatase (20:5(5Z,8Z,11Z,14Z,17Z)/16:1(9Z)) (PIP3P_EPA_HDE_c)
   H2O + 1-Phosphatidyl-1D-myo-inositol 3-phosphate(20:5(5Z,8Z,11Z,14Z,17Z)/16:1(9Z)) -> Phosphate + Phosphatidylinositol(20:5(5Z,8Z,11Z,14Z,17Z)/16:1(9Z))  (cytosol)
   Genes: PHATRDRAFT_50076

87. Phosphatidylinositol 3-kinase (20:5(5Z,8Z,11Z,14Z,17Z)/20:5(5Z,8Z,11Z,14Z,17Z)) (PIP3K_EPA_EPA_c)
   ATP + Phosphatidylinositol(20:5(5Z,8Z,11Z,14Z,17Z)/20:5(5Z,8Z,11Z,14Z,17Z)) -> H+ + ADP + 1-Phosphatidyl-1D-myo-inositol 3-phosphate(20:5(5Z,8Z,11Z,14Z,17Z)/20:5(5Z,8Z,11Z,14Z,17Z))  (cytosol)
   Genes: PHATRDRAFT_30282

88. Phosphatidylinositol 3-phosphatase (20:5(5Z,8Z,11Z,14Z,17Z)/20:5(5Z,8Z,11Z,14Z,17Z)) (PIP3P_EPA_EPA_c)
   H2O + 1-Phosphatidyl-1D-myo-inositol 3-phosphate(20:5(5Z,8Z,11Z,14Z,17Z)/20:5(5Z,8Z,11Z,14Z,17Z)) -> Phosphate + Phosphatidylinositol(20:5(5Z,8Z,11Z,14Z,17Z)/20:5(5Z,8Z,11Z,14Z,17Z))  (cytosol)
   Genes: PHATRDRAFT_50076

89. Phosphatidylinositol 3-kinase (16:0/18:2(9Z,12Z)) (PIP3K_PALM_LNA_c)
   ATP + Phosphatidylinositol(16:0/18:2(9Z,12Z)) -> H+ + ADP + 1-Phosphatidyl-1D-myo-inositol 3-phosphate(16:0/18:2(9Z,12Z))  (cytosol)
   Genes: PHATRDRAFT_30282

90. Phosphatidylinositol 3-phosphatase (16:0/18:2(9Z,12Z)) (PIP3P_PALM_LNA_c)
   H2O + 1-Phosphatidyl-1D-myo-inositol 3-phosphate(16:0/18:2(9Z,12Z)) -> Phosphate + Phosphatidylinositol(16:0/18:2(9Z,12Z))  (cytosol)
   Genes: PHATRDRAFT_50076

91. Phosphatidylinositol 3-kinase (16:1(9Z)/18:2(9Z,12Z)) (PIP3K_HDE_LNA_c)
   ATP + Phosphatidylinositol(16:1(9Z)/18:2(9Z,12Z)) -> H+ + ADP + 1-Phosphatidyl-1D-myo-inositol 3-phosphate(16:1(9Z)/18:2(9Z,12Z))  (cytosol)
   Genes: PHATRDRAFT_30282

92. Phosphatidylinositol 3-phosphatase (16:1(9Z)/18:2(9Z,12Z)) (PIP3P_HDE_LNA_c)
   H2O + 1-Phosphatidyl-1D-myo-inositol 3-phosphate(16:1(9Z)/18:2(9Z,12Z)) -> Phosphate + Phosphatidylinositol(16:1(9Z)/18:2(9Z,12Z))  (cytosol)
   Genes: PHATRDRAFT_50076

93. Phosphatidylinositol 3-kinase (18:2(9Z,12Z)/16:0) (PIP3K_LNA_PALM_c)
   ATP + Phosphatidylinositol(18:2(9Z,12Z)/16:0) -> H+ + ADP + 1-Phosphatidyl-1D-myo-inositol 3-phosphate(18:2(9Z,12Z)/16:0)  (cytosol)
   Genes: PHATRDRAFT_30282

94. Phosphatidylinositol 3-phosphatase (18:2(9Z,12Z)/16:0) (PIP3P_LNA_PALM_c)
   H2O + 1-Phosphatidyl-1D-myo-inositol 3-phosphate(18:2(9Z,12Z)/16:0) -> Phosphate + Phosphatidylinositol(18:2(9Z,12Z)/16:0)  (cytosol)
   Genes: PHATRDRAFT_50076

95. Phosphatidylinositol 3-kinase (18:2(9Z,12Z)/16:1(9Z)) (PIP3K_LNA_HDE_c)
   ATP + Phosphatidylinositol(18:2(9Z,12Z)/16:1(9Z)) -> H+ + ADP + 1-Phosphatidyl-1D-myo-inositol 3-phosphate(18:2(9Z,12Z)/16:1(9Z))  (cytosol)
   Genes: PHATRDRAFT_30282

96. Phosphatidylinositol 3-phosphatase (18:2(9Z,12Z)/16:1(9Z)) (PIP3P_LNA_HDE_c)
   H2O + 1-Phosphatidyl-1D-myo-inositol 3-phosphate(18:2(9Z,12Z)/16:1(9Z)) -> Phosphate + Phosphatidylinositol(18:2(9Z,12Z)/16:1(9Z))  (cytosol)
   Genes: PHATRDRAFT_50076

97. Phosphatidylinositol 3-kinase (18:2(9Z,12Z)/18:2(9Z,12Z)) (PIP3K_LNA_LNA_c)
   ATP + Phosphatidylinositol(18:2(9Z,12Z)/18:2(9Z,12Z)) -> H+ + ADP + 1-Phosphatidyl-1D-myo-inositol 3-phosphate(18:2(9Z,12Z)/18:2(9Z,12Z))  (cytosol)
   Genes: PHATRDRAFT_30282

98. Phosphatidylinositol 3-phosphatase (18:2(9Z,12Z)/18:2(9Z,12Z)) (PIP3P_LNA_LNA_c)
   H2O + 1-Phosphatidyl-1D-myo-inositol 3-phosphate(18:2(9Z,12Z)/18:2(9Z,12Z)) -> Phosphate + Phosphatidylinositol(18:2(9Z,12Z)/18:2(9Z,12Z))  (cytosol)
   Genes: PHATRDRAFT_50076

99. Phosphatidylinositol 3-kinase (18:2(9Z,12Z)/20:5(5Z,8Z,11Z,14Z,17Z)) (PIP3K_LNA_EPA_c)
   ATP + Phosphatidylinositol(18:2(9Z,12Z)/20:5(5Z,8Z,11Z,14Z,17Z)) -> H+ + ADP + 1-Phosphatidyl-1D-myo-inositol 3-phosphate(18:2(9Z,12Z)/20:5(5Z,8Z,11Z,14Z,17Z))  (cytosol)
   Genes: PHATRDRAFT_30282

100. Phosphatidylinositol 3-phosphatase (18:2(9Z,12Z)/20:5(5Z,8Z,11Z,14Z,17Z)) (PIP3P_LNA_EPA_c)
   H2O + 1-Phosphatidyl-1D-myo-inositol 3-phosphate(18:2(9Z,12Z)/20:5(5Z,8Z,11Z,14Z,17Z)) -> Phosphate + Phosphatidylinositol(18:2(9Z,12Z)/20:5(5Z,8Z,11Z,14Z,17Z))  (cytosol)
   Genes: PHATRDRAFT_50076

101. Phosphatidylinositol 3-kinase (20:5(5Z,8Z,11Z,14Z,17Z)/18:2(9Z,12Z)) (PIP3K_EPA_LNA_c)
   ATP + Phosphatidylinositol(20:5(5Z,8Z,11Z,14Z,17Z)/18:2(9Z,12Z)) -> H+ + ADP + 1-Phosphatidyl-1D-myo-inositol 3-phosphate(20:5(5Z,8Z,11Z,14Z,17Z)/18:2(9Z,12Z))  (cytosol)
   Genes: PHATRDRAFT_30282

102. Phosphatidylinositol 3-phosphatase (20:5(5Z,8Z,11Z,14Z,17Z)/18:2(9Z,12Z)) (PIP3P_EPA_LNA_c)
   H2O + 1-Phosphatidyl-1D-myo-inositol 3-phosphate(20:5(5Z,8Z,11Z,14Z,17Z)/18:2(9Z,12Z)) -> Phosphate + Phosphatidylinositol(20:5(5Z,8Z,11Z,14Z,17Z)/18:2(9Z,12Z))  (cytosol)
   Genes: PHATRDRAFT_50076